Lactobacillus delbrueckii strain Lacto_22L (Tjmoutinho/Lactobacillus): Tyrosine metabolism
Organism: Lactobacillus delbrueckii
4 reactions and 4 genes.
The model file names no subsystems; reactions are grouped by the subsystem or pathway that their identifiers have in BiGG, VMH, KEGG or MetaCyc, so a group may be only a fragment of its pathway.

1. L-tyrosine carboxy-lyase (tyramine-forming) (rxn00529_c), EC 4.1.1.25, 4.1.1.28
   H+ + L-Tyrosine => CO2 + Tyramine  (cytosol)
   Genes: 1584_._14_._peg_._1275

2. 3,4-Dihydroxy-L-phenylalanine carboxy-lyase (rxn01499_c), EC 4.1.1.25, 4.1.1.28
   H+ + L-Dopa <=> CO2 + Dopamine  (cytosol)
   Genes: 1584_._14_._peg_._1275

3. 4-Hydroxyphenylpyruvate:oxygen oxidoreductase (decarboxylating) (rxn00033_c), EC 1.2.3.13
   O2 + 2 p-hydroxyphenylpyruvate <=> 2 CO2 + 2 4-Hydroxyphenylacetate  (cytosol)
   Genes: 1584_._14_._peg_._1061 or 1584_._14_._peg_._537

4. 3,4-Dihydroxyphenylethyleneglycol:NAD+ oxidoreductase (rxn03333_c), EC 1.1.1.1
   NAD + 3,4-Dihydroxyphenylethyleneglycol <=> NADH + H+ + 3,4-Dihydroxymandelaldehyde  (cytosol)
   Genes: 1584_._14_._peg_._660

Genes: 1584_._14_._peg_._1275, 1584_._14_._peg_._1061, 1584_._14_._peg_._537, 1584_._14_._peg_._660